Central Metabolism in an organism or community that the file does not name
Subsystem of 1357 (emmaatlls/git_repository_emma), a genome-scale metabolic model of an organism or community that the file does not name. It holds 3 reactions and 8 genes.
The model file names no subsystems; reactions are grouped by the subsystem or pathway that their identifiers have in BiGG, VMH, KEGG or MetaCyc, so a group may be only a fragment of its pathway.

1. 1,3-propanediol dehydrogenase (13PPDH), EC 1.1.1.202
   3-Hydroxypropanal + H+ + Nicotinamide adenine dinucleotide - reduced <=> 1,3-Propanediol + Nicotinamide adenine dinucleotide  (cytosol)
   Genes: DGOLGJ_00666 or DGOLGJ_01359

2. Glycerol-3-phosphate dehydrogenase (FAD) (G3PD), EC 1.1.5.3, 1.1.99.5
   Flavin adenine dinucleotide oxidized + Glycerol 3-phosphate <=> Dihydroxyacetone phosphate + Flavin adenine dinucleotide reduced  (cytosol)
   Genes: DGOLGJ_00219

3. 3-oxoacid CoA-transferase (Succinyl-CoA: acetoacetate) (OCOAT1), EC 2.8.3.5
   Acetoacetate + Succinyl-CoA <=> Acetoacetyl-CoA + Succinate  (cytosol)
   Genes: DGOLGJ_00861 or DGOLGJ_00862 or DGOLGJ_01098 or (DGOLGJ_01044 and DGOLGJ_01045)

Genes: DGOLGJ_00666, DGOLGJ_01359, DGOLGJ_00219, DGOLGJ_00861, DGOLGJ_00862, DGOLGJ_01098, DGOLGJ_01044, DGOLGJ_01045